One subsystem of SRR9205980.asm1 (Gibbons-Lab/2021_microbiome_course_data), a genome-scale metabolic model of an organism or community that the file does not name: 4 reactions and 2 genes.
The model file names no subsystems; reactions are grouped by the subsystem or pathway that their identifiers have in BiGG, VMH, KEGG or MetaCyc, so a group may be only a fragment of its pathway.

- ATP + CoA + Propionate (n-C3:0) => AMP + Propanoyl-CoA + Diphosphate in the cytosol. Acetyl-CoA synthase (propionate) (EC 6.2.1.17), encoded by k141_1_140.
- CoA + Propionyladenylate <=> AMP + Propanoyl-CoA in the cytosol. PACPT_1, encoded by k141_1_140.
- ATP + Bicarbonate + Propanoyl-CoA => ADP + H+ + (S)-Methylmalonyl-CoA + Phosphate in the cytosol. Propionyl-CoA carboxylase (EC 6.4.1.3), encoded by k141_37_104.
- ATP + Propionate (n-C3:0) <=> Propionyladenylate + Diphosphate in the cytosol. APAT_1, encoded by k141_1_140.

Subsystem: Propanoate metabolism